Cardiolipin Biosynthesis CL(18:2(9Z,12Z)/18:2(9Z,12Z)/20:4(8Z,11Z,14Z,17Z)/20:4(8Z,11Z,14Z,17Z)) (SMP0085294, PW086312)

Organism: Caenorhabditis elegans
Category: Metabolite Pathway / Metabolic

Description:
Cardiolipin (CL) is an important component of the inner mitochondrial membrane where it constitutes about 20% of the total lipid composition. It is essential for the optimal function of numerous enzymes that are involved in mitochondrial energy metabolism (Wikipedia). Cardiolipin biosynthesis occurs mainly in the mitochondria, but there also exists an alternative synthesis route for CDP-diacylglycerol that takes place in the endoplasmic reticulum. This second route may supplement this pathway. All membrane-localized enzymes are coloured dark green in the image. First, dihydroxyacetone phosphate (or glycerone phosphate) from glycolysis is used by the cytosolic enzyme glycerol-3-phosphate dehydrogenase [NAD(+)] to synthesize sn-glycerol 3-phosphate. Second, the mitochondrial outer membrane enzyme glycerol-3-phosphate acyltransferase esterifies an acyl-group to the sn-1 position of sn-glycerol 3-phosphate to form 1-acyl-sn-glycerol 3-phosphate (lysophosphatidic acid or LPA). Third, the enzyme 1-acyl-sn-glycerol-3-phosphate acyltransferase converts LPA into phosphatidic acid (PA or 1,2-diacyl-sn-glycerol 3-phosphate) by esterifying an acyl-group to the sn-2 position of the glycerol backbone. PA is then transferred to the inner mitochondrial membrane to continue cardiolipin synthesis. Fourth, magnesium-dependent phosphatidate cytidylyltransferase catalyzes the conversion of PA into CDP-diacylglycerol. Fifth, CDP-diacylglycerol--glycerol-3-phosphate 3-phosphatidyltransferase synthesizes phosphatidylglycerophosphate (PGP). Sixth, phosphatidylglycerophosphatase and protein-tyrosine phosphatase dephosphorylates PGP to form phosphatidylglycerol (PG). Last, cardiolipin synthase catalyzes the synthesis of cardiolipin by transferring a phosphatidyl group from a second CDP-diacylglycerol to PG.

Proteins:
Probable glycerol-3-phosphate dehydrogenase 2 (gpdh-2, P34517); Probable cardiolipin synthase (CMP-forming) (crls-1, O01916); Uncharacterized protein (F13D11.3, Q19388); CDP-diacylglycerol--glycerol-3-phosphate 3-phosphatidyltransferase (pgs-1, Q9BL79); Phosphatidate cytidylyltransferase (cdgs-1, P53439); Putative 1-acyl-sn-glycerol-3-phosphate acyltransferase acl-1 (acl-1, Q93841); Probable glycerol-3-phosphate acyltransferase, mitochondrial (acl-6, Q22949)

Metabolites:
CDP-DG(18:2(9Z,12Z)/18:2(9Z,12Z)); CDP-DG(20:4(8Z,11Z,14Z,17Z)/20:4(8Z,11Z,14Z,17Z)); CL(18:2(9Z,12Z)/18:2(9Z,12Z)/20:4(8Z,11Z,14Z,17Z)/20:4(8Z,11Z,14Z,17Z)); Coenzyme A; Cytidine monophosphate; Cytidine triphosphate; Dihydroxyacetone phosphate; Glycerol 3-phosphate; Hydrogen Ion; LPA(18:2(9Z,12Z)/0:0); Linoleoyl-CoA; NAD; NADH; PA(18:2(9Z,12Z)/18:2(9Z,12Z)); PG(18:2(9Z,12Z)/18:2(9Z,12Z)); PGP(18:2(9Z,12Z)/18:2(9Z,12Z)); Phosphate; Pyrophosphate; Water

Steps:
1. NADH + Dihydroxyacetone phosphate + Hydrogen Ion => NAD + Glycerol 3-phosphate; catalyst: Glycerol-3-phosphate dehydrogenase [NAD(+)], cytoplasmic (gpdh-2)
2. Linoleoyl-CoA + Glycerol 3-phosphate => Coenzyme A + LPA(18:2(9Z,12Z)/0:0); catalyst: Probable glycerol-3-phosphate acyltransferase, mitochondrial (acl-6)
3. Linoleoyl-CoA + LPA(18:2(9Z,12Z)/0:0) => Coenzyme A + PA(18:2(9Z,12Z)/18:2(9Z,12Z)); catalyst: Putative 1-acyl-sn-glycerol-3-phosphate acyltransferase acl-1 (acl-1)
4. Transport: PA(18:2(9Z,12Z)/18:2(9Z,12Z)) [Mitochondrial Outer Membrane] => PA(18:2(9Z,12Z)/18:2(9Z,12Z)) [Mitochondrial Inner Membrane]
5. Cytidine triphosphate + PA(18:2(9Z,12Z)/18:2(9Z,12Z)) => CDP-DG(18:2(9Z,12Z)/18:2(9Z,12Z)) + Pyrophosphate; catalyst: Phosphatidate cytidylyltransferase (cdgs-1); EC 2.7.7.41
6. CDP-DG(18:2(9Z,12Z)/18:2(9Z,12Z)) + Glycerol 3-phosphate => Cytidine monophosphate + PGP(18:2(9Z,12Z)/18:2(9Z,12Z)); catalyst: CDP-diacylglycerol--glycerol-3-phosphate 3-phosphatidyltransferase (pgs-1); EC 2.7.8.5
7. Water + PGP(18:2(9Z,12Z)/18:2(9Z,12Z)) => Phosphate + PG(18:2(9Z,12Z)/18:2(9Z,12Z)); catalyst: Uncharacterized protein (F13D11.3)
8. CDP-DG(20:4(8Z,11Z,14Z,17Z)/20:4(8Z,11Z,14Z,17Z)) + PG(18:2(9Z,12Z)/18:2(9Z,12Z)) => Cytidine monophosphate + CL(18:2(9Z,12Z)/18:2(9Z,12Z)/20:4(8Z,11Z,14Z,17Z)/20:4(8Z,11Z,14Z,17Z)); catalyst: Probable cardiolipin synthase (CMP-forming) (crls-1)

Linked pathways:
Glycolysis via Dihydroxyacetone phosphate

References:
PMID 22409430, PMID 28978773, PMID 26121959, PMID 7906398, PMID 9851916, PMID 24449268